A KEGG organism pathway
Organism: Acidovorax carolinensis P4 (Prokaryotes > Bacteria > Betaproteobacteria > Acidovorax)
Genes are placed on KEGG's reference pathway by orthology. The organism may not use every step.
Only part of this genome's gene assignments is listed here.

[Genes]
CBP36_01235: exodeoxyribonuclease III [K01142; EC 3.1.11.2]
CBP36_13155: exodeoxyribonuclease III [K01142; EC 3.1.11.2]
CBP36_02345: hypothetical protein [K01246; EC 3.2.2.20]
CBP36_07060: DNA-3-methyladenine glycosylase [K01247; EC 3.2.2.21]
ligA (CBP36_09225): DNA ligase (NAD(+)) LigA [K01972; EC 6.5.1.2]
CBP36_14570: DNA polymerase I [K02335; EC 2.7.7.7]
CBP36_15115: A/G-specific adenine glycosylase [K03575; EC 3.2.2.31]
CBP36_17280: uracil-DNA glycosylase [K03648; EC 3.2.2.27]
CBP36_14860: single-stranded-DNA-specific exonuclease RecJ [K07462; EC 3.1.-.-]
CBP36_19635: single-stranded-DNA-specific exonuclease RecJ [K07462; EC 3.1.-.-]
CBP36_15125: DNA-formamidopyrimidine glycosylase [K10563; EC 3.2.2.23, 4.2.99.18]
CBP36_09710: adenosine deaminase [K13529; EC 3.2.2.21]
CBP36_17995: hypothetical protein [K21929; EC 3.2.2.27]

The pathway described above: Base excision repair - Acidovorax carolinensis P4
KEGG pathway acip03410
Class: Genetic Information Processing > Replication and repair
